Arginine and proline metabolism - Klebsiella sp. MPUS7
KEGG pathway klp00330
Organism: Klebsiella sp. MPUS7 (Prokaryotes > Bacteria > Enterobacteria > Klebsiella)
Genes are placed on KEGG's reference pathway by orthology. The organism may not use every step.
Only part of this genome's gene assignments is listed here.
Class: Metabolism > Amino acid metabolism

Arginine succinyltransferase pathway, arginine => glutamate (module M00879, complete in this genome):
1. L-Arginine => N2-Succinyl-L-arginine. Succinyl-CoA + L-Arginine <=> CoA + N2-Succinyl-L-arginine (R00832, EC 2.3.1.109). Catalysed by arginine N-succinyltransferase: astA (GUC22_15380).
2. N2-Succinyl-L-arginine => N2-Succinyl-L-ornithine. N2-Succinyl-L-arginine + 2 H2O <=> N2-Succinyl-L-ornithine + CO2 + 2 Ammonia (R04189, EC 3.5.3.23). Catalysed by succinylarginine dihydrolase: astB (GUC22_15370).
3. N2-Succinyl-L-ornithine => N-Succinyl-L-glutamate 5-semialdehyde. N2-Succinyl-L-ornithine + 2-Oxoglutarate <=> N-Succinyl-L-glutamate 5-semialdehyde + L-Glutamate (R04217, EC 2.6.1.81). Catalysed by succinylornithine aminotransferase: astC (GUC22_15385).
4. N-Succinyl-L-glutamate 5-semialdehyde => N-Succinyl-L-glutamate. N-Succinyl-L-glutamate 5-semialdehyde + NAD+ + H2O <=> N-Succinyl-L-glutamate + NADH + H+ (R05049, EC 1.2.1.71). Catalysed by succinylglutamic semialdehyde dehydrogenase: astD (GUC22_15375).
5. N-Succinyl-L-glutamate => L-Glutamate. N-Succinyl-L-glutamate + H2O <=> L-Glutamate + Succinate (R00411, EC 3.5.1.96). Catalysed by succinylglutamate desuccinylase: astE (GUC22_15365).

Polyamine biosynthesis, arginine => agmatine => putrescine => spermidine (module M00133, complete in this genome):
1. L-Arginine => Agmatine. L-Arginine <=> Agmatine + CO2 (R00566, EC 4.1.1.19). Catalysed by arginine decarboxylase: speA (GUC22_03815).
2. Agmatine => Putrescine. Agmatine + H2O <=> Putrescine + Urea (R01157, EC 3.5.3.11). Catalysed by agmatinase: speB (GUC22_03820).
3. New starting compound: S-Adenosyl-L-methionine => S-Adenosylmethioninamine. S-Adenosyl-L-methionine + H+ <=> S-Adenosylmethioninamine + CO2 (R00178, EC 4.1.1.50). Catalysed by S-adenosylmethionine decarboxylase: speD (GUC22_22320).
4. S-Adenosylmethioninamine + Putrescine => Spermidine. S-Adenosylmethioninamine + Putrescine <=> 5'-Methylthioadenosine + Spermidine (R01920, EC 2.5.1.16). Catalysed by spermidine synthase: speE (GUC22_22315).

GABA biosynthesis, prokaryotes, putrescine => GABA (module M00136, complete in this genome):
1. Putrescine => gamma-L-Glutamylputrescine. ATP + L-Glutamate + Putrescine <=> ADP + Orthophosphate + gamma-L-Glutamylputrescine (R07414, EC 6.3.1.11). Catalysed by gamma-glutamylputrescine synthase: GUC22_16565.
2. gamma-L-Glutamylputrescine => gamma-Glutamyl-gamma-aminobutyraldehyde. Reaction R07415.
3. gamma-Glutamyl-gamma-aminobutyraldehyde => 4-(L-gamma-Glutamylamino)butanoate. gamma-Glutamyl-gamma-aminobutyraldehyde + NAD+ + H2O <=> 4-(L-gamma-Glutamylamino)butanoate + NADH + H+ (R07417, EC 1.2.1.99). Catalysed by 4-(gamma-glutamylamino)butanal dehydrogenase: puuC (GUC22_16580). Alternatively: gamma-Glutamyl-gamma-aminobutyraldehyde + NADP+ + H2O <=> 4-(L-gamma-Glutamylamino)butanoate + NADPH + H+ (R07418, EC 1.2.1.99). Catalysed by 4-(gamma-glutamylamino)butanal dehydrogenase: puuC.
4. 4-(L-gamma-Glutamylamino)butanoate => 4-Aminobutanoate. 4-(L-gamma-Glutamylamino)butanoate + H2O <=> 4-Aminobutanoate + L-Glutamate (R07419, EC 3.5.1.94). Catalysed by gamma-glutamyl-gamma-aminobutyrate hydrolase: puuD (GUC22_16570).

Proline biosynthesis, glutamate => proline (module M00015, complete in this genome):
1. L-Glutamate => L-Glutamyl 5-phosphate. ATP + L-Glutamate <=> ADP + L-Glutamyl 5-phosphate (R00239, EC 2.7.2.11). Catalysed by glutamate 5-kinase: proB (GUC22_21440).
2. L-Glutamyl 5-phosphate => L-Glutamate 5-semialdehyde. L-Glutamate 5-semialdehyde + Orthophosphate + NADP+ <=> L-Glutamyl 5-phosphate + NADPH + H+ (R03313, EC 1.2.1.41). Catalysed by glutamate-5-semialdehyde dehydrogenase: proA (GUC22_21445).
3. L-Glutamate 5-semialdehyde <=> (S)-1-Pyrroline-5-carboxylate. L-Glutamate 5-semialdehyde <=> (S)-1-Pyrroline-5-carboxylate + H2O (R03314). Non-enzymatic.
4. (S)-1-Pyrroline-5-carboxylate <=> L-Proline. Reaction R01251.

Proline degradation, proline => glutamate (module M00970, complete in this genome):
1. L-Proline => (S)-1-Pyrroline-5-carboxylate. L-Proline + Quinone <=> (S)-1-Pyrroline-5-carboxylate + Hydroquinone (R01253, EC 1.5.5.2). Catalysed by RHH-type transcriptional regulator, proline utilization regulon repressor / proline dehydrogenase / delta 1-pyrroline-5-carboxylate dehydrogenase: putA (GUC22_16480).
2. (S)-1-Pyrroline-5-carboxylate <=> L-Glutamate 5-semialdehyde. L-Glutamate 5-semialdehyde <=> (S)-1-Pyrroline-5-carboxylate + H2O (R03314). Non-enzymatic.
3. L-Glutamate 5-semialdehyde => L-Glutamate. L-Glutamate 5-semialdehyde + NADP+ + H2O <=> L-Glutamate + NADPH + H+ (R13148, EC 1.2.1.88). Catalysed by RHH-type transcriptional regulator, proline utilization regulon repressor / proline dehydrogenase / delta 1-pyrroline-5-carboxylate dehydrogenase: putA.

Further reactions:
  L-Ornithine => Putrescine. L-Ornithine <=> Putrescine + CO2 (R00670, EC 4.1.1.17). Catalysed by ornithine decarboxylase: speC (GUC22_03675).
  4-Guanidinobutanoate <=> 4-Aminobutanoate. 4-Guanidinobutanoate + H2O <=> 4-Aminobutanoate + Urea (R01990, EC 3.5.3.7). Catalysed by guanidinobutyrase: speB (GUC22_06035).
  4-Aminobutyraldehyde => 4-Aminobutanoate. 4-Aminobutyraldehyde + NAD+ + H2O <=> 4-Aminobutanoate + NADH + H+ (R02549, EC 1.2.1.19). Catalysed by aminobutyraldehyde dehydrogenase: patD (GUC22_13925).
  Putrescine => N-Acetylputrescine. Acetyl-CoA + Putrescine <=> CoA + N-Acetylputrescine (R01154, EC 2.3.1.57). Catalysed by diamine N-acetyltransferase: speG (GUC22_11995).
  Putrescine => 4-Aminobutyraldehyde. Putrescine + 2-Oxoglutarate <=> 4-Aminobutyraldehyde + L-Glutamate (R01155, EC 2.6.1.82). Catalysed by putrescine aminotransferase: ygjG (GUC22_03250).
  Creatinine => N-Methylhydantoin. Creatinine + H2O <=> N-Methylhydantoin + Ammonia (R02922, EC 3.5.4.21). Catalysed by cytosine/creatinine deaminase: codA (GUC22_01915), codA (GUC22_19440).
  L-Glutamate 5-semialdehyde => L-Glutamate. L-Glutamate 5-semialdehyde + NAD+ + H2O <=> L-Glutamate + NADH + H+ (R00245, EC 1.2.1.88). Catalysed by RHH-type transcriptional regulator, proline utilization regulon repressor / proline dehydrogenase / delta 1-pyrroline-5-carboxylate dehydrogenase: putA.
  (S)-1-Pyrroline-5-carboxylate => L-Glutamate. (S)-1-Pyrroline-5-carboxylate + NAD+ + 2 H2O <=> L-Glutamate + NADH + H+ (R00707, EC 1.2.1.88). Catalysed by RHH-type transcriptional regulator, proline utilization regulon repressor / proline dehydrogenase / delta 1-pyrroline-5-carboxylate dehydrogenase: putA.
  L-4-Hydroxyglutamate semialdehyde => L-erythro-4-Hydroxyglutamate. L-erythro-4-Hydroxyglutamate + NADH + H+ <=> L-4-Hydroxyglutamate semialdehyde + NAD+ + H2O (R05051, EC 1.2.1.88). Catalysed by RHH-type transcriptional regulator, proline utilization regulon repressor / proline dehydrogenase / delta 1-pyrroline-5-carboxylate dehydrogenase: putA.
  L-1-Pyrroline-3-hydroxy-5-carboxylate => L-erythro-4-Hydroxyglutamate. L-1-Pyrroline-3-hydroxy-5-carboxylate + NAD+ + 2 H2O <=> L-erythro-4-Hydroxyglutamate + NADH + H+ (R04444, EC 1.2.1.88). Catalysed by RHH-type transcriptional regulator, proline utilization regulon repressor / proline dehydrogenase / delta 1-pyrroline-5-carboxylate dehydrogenase: putA.
  L-1-Pyrroline-3-hydroxy-5-carboxylate => L-erythro-4-Hydroxyglutamate. L-1-Pyrroline-3-hydroxy-5-carboxylate + NADP+ + 2 H2O <=> L-erythro-4-Hydroxyglutamate + NADPH + H+ (R04445, EC 1.2.1.88). Catalysed by RHH-type transcriptional regulator, proline utilization regulon repressor / proline dehydrogenase / delta 1-pyrroline-5-carboxylate dehydrogenase: putA.

Modules complete in this genome:
  Polyamine biosynthesis, arginine => agmatine => putrescine => spermidine (M00133)
  GABA biosynthesis, prokaryotes, putrescine => GABA (M00136)
  Proline biosynthesis, glutamate => proline (M00015)
  Arginine succinyltransferase pathway, arginine => glutamate (M00879)
  Proline degradation, proline => glutamate (M00970)
